. (ModelSEED/MicrobiomeNotebooks): Methane metabolism
Organism: Alistipes senegalensis JC50
11 reactions and 5 genes.
The model file names no subsystems; reactions are grouped by the subsystem or pathway that their identifiers have in BiGG, VMH, KEGG or MetaCyc, so a group may be only a fragment of its pathway.

reaction | equation | compartment | EC | gene rule | PMID
rxn00545_c0: ATP:D-fructose-6-phosphate 1-phosphotransferase | ATP + D-fructose-6-phosphate -> ADP + H+ + D-fructose-1,6-bisphosphate | cytosol | 2.7.1.11 | DBJPFP_03280 or DBJPFP_13705 | -
rxn00786_c0: D-fructose-1,6-bisphosphate D-glyceraldehyde-3-phosphate-lyase (glycerone-phosphate-forming) | D-fructose-1,6-bisphosphate <-> Glycerone-phosphate + Glyceraldehyde3-phosphate | cytosol | 4.1.2.13 | DBJPFP_08500 or DBJPFP_15805 | -
rxn00430_c0: methanol:NAD+ oxidoreductase | NAD + Methanol <-> NADH + Formaldehyde + H+ | cytosol | 1.1.1.244 | DBJPFP_13295 | -
rxn04791_c0: S-(hydroxymethyl)glutathione synthase | GSH + Formaldehyde <-> S-(Hydroxymethyl)glutathione | cytosol | 4.4.1.22 | - | -
rxn04026_c0: sulfopyruvate carboxy-lyase | H+ + 3-Sulfopyruvate -> CO2 + Sulfoacetaldehyde | cytosol | 4.1.1.79 | - | -
rxn10425_c0: 7-mercaptoheptanoylthreonine synthase | ATP + L-Threonine + 7-mercaptoheptanoic acid -> ADP + Phosphate + H+ + 7-mercaptoheptanoylthreonine | cytosol | - | - | -
rxn10475_c0: coenzyme b synthatse | 7-mercaptoheptanoylthreonine + ATP -> ADP + HTP | cytosol | 2.7.1.- | - | -
rxn16235_c0: (2S)-lactyl-2-diphospho-5'-guanosine:7,8-didemethyl-8-hydroxy-5-deazariboflavin lactylphosphotransferase | 7,8-didemethyl-8-hydroxy-5-deazariboflavin + lactyl-(2)-diphospho-(5')-guanosine -> H+ + GMP + 10-[(2S,3S,4R)-5-{[(1S)-1-carboxylatoethyl phosphonato]oxy}-2,3,4-trihydroxypentyl]-8-hydroxy- 2,4-dioxo-2H,3H,4H,10H-pyrimido[4,5-b]quinolin-3-ide | cytosol | 2.7.8.28 | - | -
rxn16236_c0: L-glutamate:coenzyme F420-0 ligase (GDP-forming) | 10-[(2S,3S,4R)-5-{[(1S)-1-carboxylatoethyl phosphonato]oxy}-2,3,4-trihydroxypentyl]-8-hydroxy- 2,4-dioxo-2H,3H,4H,10H-pyrimido[4,5-b]quinolin-3-ide + L-Glutamate + GTP -> Coenzyme F420-1 + Phosphate + GDP + H+ | cytosol | 6.3.2.31 | - | -
rxn16237_c0: L-glutamate:coenzyme F420-1 ligase (GDP-forming) | L-Glutamate + GTP + Coenzyme F420-1 -> Phosphate + GDP + H+ + Coenzyme F420 | cytosol | 6.3.2.34 | - | -
rxn16238_c0: L-glutamate:coenzyme gamma-F420-2 (ADP-forming) | Coenzyme F420 + ATP + L-Glutamate -> ADP + Phosphate + H+ + 5-O-({[(2S)-1-{[(1S)-1-carboxylato-4-{[(1S)-1-carboxylato-4-{[(1S)-1,3-dicarboxylatopropyl]amino}-4-oxobutyl]amino}-4-oxobutyl]amino}-1-oxopropan-2-yl]oxy}phosphinato)-1-deoxy-1-(8-hydroxy-2,4-dioxo-2H-pyrimido[4,5-b]quinolin-3-id-10(4H)-yl)-D-ribitol | cytosol | 6.3.2.32 | - | -

Genes: DBJPFP_03280, DBJPFP_13705, DBJPFP_08500, DBJPFP_15805, DBJPFP_13295